bin_041 (David-Lee86/min-com-choc): ergosterol biosynthesis I
Organism: an organism or community that the file does not name
5 reactions and 2 genes.

1. S-Adenosyl-L-methionine:zymosterol C-methyltransferase (RXN3O-178)
   S-adenosyl-L-methionine + zymosterol -> H+ + S-adenosyl-L-homocysteine + fecosterol  (cytosol)

2. C-8 sterol isomerase (RXN3O-203)
   fecosterol <-> episterol  (cytosol)

3. C-5 sterol desaturase (RXN3O-218)
   episterol + dioxygen + 2 a ferrocytochrome b5 + 2 H+ -> ergosta-5,7,24(28)-trien-3β-ol + 2 H2O + 2 a ferricytochrome b5  (cytosol)
   Genes: bin_041_contig286_2206_3039_+

4. Cytochrome P450 61 (RXN3O-227)
   ergosta-5,7,24(28)-trien-3β-ol + dioxygen + a reduced [NADPH-hemoprotein reductase] -> ergosta-5,7,22,24(28)-tetraen-3β-ol + 2 H2O + an oxidized [NADPH-hemoprotein reductase]  (cytosol)

5. ergosterol:NADP+ D24(241)-oxidoreductase (1.3.1.71-RXN)
   ergosta-5,7,22,24(28)-tetraen-3β-ol + NADPH + H+ -> ergosterol + NADP+  (cytosol)
   Genes: bin_041_contig45_3_908_-

Genes: bin_041_contig286_2206_3039_+, bin_041_contig45_3_908_-